Metabolic pathways - Saccharomyces cerevisiae (budding yeast) (part 8 of 8)
KEGG pathway sce01100
Organism: Saccharomyces cerevisiae (budding yeast) (Eukaryotes > Fungi > Ascomycetes > Saccharomycetes)

Further reactions
- O-Acetyl-L-homoserine <=> L-Homoserine. Acetyl-CoA + L-Homoserine <=> CoA + O-Acetyl-L-homoserine (R01776, EC 2.3.1.31). Catalysed by homoserine O-acetyltransferase/O-succinyltransferase: MET2.
- D-Glucosamine <=> D-Glucosamine 6-phosphate. ATP + D-Glucosamine <=> ADP + D-Glucosamine 6-phosphate (R01961, EC 2.7.1.1). Catalysed by hexokinase: GLK1, EMI2, HXK1, HXK2, NGK1.
- O-Acetyl-L-homoserine <=> L-Homocysteine. O-Acetyl-L-homoserine + Thiosulfate + Thioredoxin + H+ <=> L-Homocysteine + Sulfite + Thioredoxin disulfide + Acetate (R02026). Catalysed by cystathionine gamma-synthase: STR2, HSU1, YML082W.
- Imidazole-4-acetaldehyde <=> Imidazole-4-acetate. Imidazole-4-acetaldehyde + NAD+ + H2O <=> Imidazole-4-acetate + NADH + H+ (R04065, EC 1.2.1.3). Catalysed by aldehyde dehydrogenase (NAD+): ALD5, HFD1, ALD3, ALD2, ALD4, ALD6.
- 5alpha-Pregnane-3,20-dione <=> Progesterone. 5alpha-Pregnane-3,20-dione + NADP+ <=> Progesterone + NADPH + H+ (R02208, EC 1.3.1.22). Catalysed by 3-oxo-5-alpha-steroid 4-dehydrogenase 3 / polyprenol reductase: DFG10.
- (S)-Lactaldehyde <=> Methylglyoxal. (S)-Lactaldehyde + NADP+ <=> Methylglyoxal + NADPH + H+ (R02260, EC 1.1.1.283). Catalysed by NADPH-dependent methylglyoxal reductase: GRE2 (YOL151W).
- Arachidonate <=> Phosphatidylcholine. Phosphatidylcholine + H2O <=> 1-Acyl-sn-glycero-3-phosphocholine + Arachidonate (R01317, EC 3.1.1.4). Catalysed by TAG lipase / steryl ester hydrolase / phospholipase A2 / LPA acyltransferase: TGL4, TGL5.
- Nicotinamide-beta-riboside <=> Nicotinamide. Nicotinamide-beta-riboside + Orthophosphate <=> Nicotinamide + alpha-D-Ribose 1-phosphate (R02294, EC 2.4.2.1). Catalysed by purine-nucleoside phosphorylase: PNP1.
- Nicotinamide-beta-riboside <=> Nicotinamide D-ribonucleotide. Nicotinamide D-ribonucleotide + H2O <=> Nicotinamide-beta-riboside + Orthophosphate (R02323, EC 3.1.3.-). Catalysed by IMP and pyridine-specific 5'-nucleotidase: ISN1; pyrimidine and pyridine-specific 5'-nucleotidase: SDT1.
- Nicotinamide D-ribonucleotide <=> NAD+. NAD+ + H2O <=> AMP + Nicotinamide D-ribonucleotide (R00103, EC 3.6.1.22). Catalysed by NAD+ diphosphatase: NPY1.
- Nicotinamide D-ribonucleotide <=> NAD+. ATP + Nicotinamide D-ribonucleotide <=> Diphosphate + NAD+ (R00137, EC 2.7.7.1, 2.7.7.18). Catalysed by nicotinamide mononucleotide adenylyltransferase: NMA2, NMA1; nicotinamide-nucleotide adenylyltransferase: POF1.
- Nicotinamide-beta-riboside <=> Nicotinamide D-ribonucleotide. ATP + Nicotinamide-beta-riboside <=> ADP + Nicotinamide D-ribonucleotide (R02324, EC 2.7.1.22). Catalysed by nicotinamide/nicotinate riboside kinase: NRK1.
- Deoxycytidine <=> Deoxyuridine. Deoxycytidine + H2O <=> Deoxyuridine + Ammonia (R02485, EC 3.5.4.5). Catalysed by cytidine deaminase: CDD1.
- Deoxyuridine <=> dUMP. dUMP + H2O <=> Deoxyuridine + Orthophosphate (R02102, EC 3.1.3.89). Catalysed by 5'-deoxynucleotidase: YBR242W, YGK1.
- Deoxyuridine <=> Uracil. Deoxyuridine + Orthophosphate <=> Uracil + 2-Deoxy-D-ribose 1-phosphate (R02484, EC 2.4.2.1). Catalysed by purine-nucleoside phosphorylase: PNP1.
- (R)-S-Lactoylglutathione <=> Methylglyoxal. (R)-S-Lactoylglutathione <=> Glutathione + Methylglyoxal (R02530, EC 4.4.1.5). Catalysed by lactoylglutathione lyase: GLO1 (YML004C).
- N-Trimethyl-2-aminoethylphosphonate <=> CMP-N-trimethyl-2-aminoethylphosphonate. CTP + N-Trimethyl-2-aminoethylphosphonate <=> Diphosphate + CMP-N-trimethyl-2-aminoethylphosphonate (R02590, EC 2.7.7.15). Catalysed by choline-phosphate cytidylyltransferase: PCT1.
- CMP-N-trimethyl-2-aminoethylphosphonate <=> Diacylglyceryl-N-trimethyl-2-aminoethylphosphonate. CMP-N-trimethyl-2-aminoethylphosphonate + 1,2-Diacyl-sn-glycerol <=> CMP + Diacylglyceryl-N-trimethyl-2-aminoethylphosphonate (R04922, EC 2.7.8.2). Catalysed by diacylglycerol cholinephosphotransferase: CPT1.
- beta-D-Fructose 6-phosphate <=> alpha-D-Glucose 6-phosphate. alpha-D-Glucose 6-phosphate <=> beta-D-Fructose 6-phosphate (R02740, EC 5.3.1.9). Catalysed by glucose-6-phosphate isomerase: PGI1.
- 2-Deoxy-D-ribose 5-phosphate <=> Deoxyribose. 2-Deoxy-D-ribose 5-phosphate + ADP <=> Deoxyribose + ATP (R02750, EC 2.7.1.15). Catalysed by ribokinase: RBK1.
- 3-Oxoacyl-[acyl-carrier protein] <=> (3R)-3-Hydroxyacyl-[acyl-carrier protein]. (3R)-3-Hydroxyacyl-[acyl-carrier protein] + NADP+ <=> 3-Oxoacyl-[acyl-carrier protein] + NADPH + H+ (R02767, EC 1.1.1.100). Catalysed by 3-oxoacyl-[acyl-carrier protein] reductase: OAR1.
- (3R)-3-Hydroxyacyl-[acyl-carrier protein] <=> trans-2,3-Dehydroacyl-[acyl-carrier protein]. (3R)-3-Hydroxyacyl-[acyl-carrier protein] <=> trans-2,3-Dehydroacyl-[acyl-carrier protein] + H2O (R10208, EC 4.2.1.-). Catalysed by 3-hydroxyacyl-thioester dehydratase, fungi type: HTD2.
- XTP <=> Xanthosine 5'-phosphate. XTP + H2O <=> Xanthosine 5'-phosphate + Diphosphate (R02720, EC 3.6.1.66). Catalysed by XTP/dITP diphosphohydrolase: HAM1.
- Pantetheine <=> Pantetheine 4'-phosphate. ATP + Pantetheine <=> ADP + Pantetheine 4'-phosphate (R02971, EC 2.7.1.33). Catalysed by type II pantothenate kinase: CAB1.
- Leukotriene B4 <=> Leukotriene A4. Leukotriene A4 + H2O <=> Leukotriene B4 (R03057, EC 3.3.2.6). Catalysed by leukotriene-A4 hydrolase: LAP2 (YNL045W).
- O-Acetyl-L-homoserine <=> L-Cystathionine. O-Acetyl-L-homoserine + L-Cysteine <=> L-Cystathionine + Acetate (R03217, EC 2.5.1.48). Catalysed by cystathionine gamma-synthase: STR2, HSU1, YML082W.
- 4-Trimethylammoniobutanal <=> 4-Trimethylammoniobutanoate. 4-Trimethylammoniobutanal + NAD+ + H2O <=> 4-Trimethylammoniobutanoate + NADH + H+ (R03283, EC 1.2.1.3). Catalysed by aldehyde dehydrogenase (NAD+): ALD5, HFD1, ALD3, ALD2, ALD4, ALD6.
- Carbamate <=> Carbamoyl phosphate. ATP + Carbamate <=> ADP + Carbamoyl phosphate (R01395, EC 6.3.5.5). Catalysed by carbamoyl-phosphate synthase large subunit: CPA2; carbamoyl-phosphate synthase small subunit: CPA1; carbamoyl-phosphate synthase / aspartate carbamoyltransferase: URA2.
- Linoleate <=> Phosphatidylcholine. Phosphatidylcholine + H2O <=> 1-Acyl-sn-glycero-3-phosphocholine + Linoleate (R07064, EC 3.1.1.4). Catalysed by TAG lipase / steryl ester hydrolase / phospholipase A2 / LPA acyltransferase: TGL4, TGL5.
- Glutaminyl-tRNA <=> L-Glutamine. ATP + L-Glutamine + tRNA(Gln) <=> AMP + Diphosphate + Glutaminyl-tRNA (R03652, EC 6.1.1.18). Catalysed by glutaminyl-tRNA synthetase: GLN4 (YOR168W).
- Phylloquinone <=> Phylloquinol. Phylloquinone + NADH + H+ <=> Phylloquinol + NAD+ (R03816, EC 1.6.5.2). Catalysed by NAD(P)H dehydrogenase (quinone): RFS1, YCP4, PST2.
- Tryparedoxin <=> Tryparedoxin disulfide. 2'-Deoxyribonucleoside diphosphate + Tryparedoxin disulfide + H2O <=> Ribonucleoside diphosphate + Tryparedoxin (R08363, EC 1.17.4.1). Catalysed by ribonucleoside-diphosphate reductase subunit M1: RNR1, RNR3; ribonucleoside-diphosphate reductase subunit M2: RNR4, RNR2.
- Protein lysine <=> Protein N6-methyl-L-lysine. Protein lysine + S-Adenosyl-L-methionine <=> Protein N6-methyl-L-lysine + S-Adenosyl-L-homocysteine (R03875, EC 2.1.1.354, 2.1.1.359, 2.1.1.360, 2.1.1.59). Catalysed by [histone H3]-lysine4 N-trimethyltransferase SETD1: SET1 (YHR119W); [histone H3]-lysine79 N-trimethyltransferase: DOT1 (YDR440W); [cytochrome c]-lysine N-methyltransferase: CTM1 (YHR109W); [histone H3]-lysine36 N-trimethyltransferase: SET2 (YJL168C).
- Protein N6-methyl-L-lysine <=> Protein N6,N6-dimethyl-L-lysine. S-Adenosyl-L-methionine + Protein N6-methyl-L-lysine <=> S-Adenosyl-L-homocysteine + Protein N6,N6-dimethyl-L-lysine (R04866, EC 2.1.1.354, 2.1.1.359, 2.1.1.360, 2.1.1.59). Catalysed by [histone H3]-lysine4 N-trimethyltransferase SETD1: SET1; [histone H3]-lysine79 N-trimethyltransferase: DOT1; [cytochrome c]-lysine N-methyltransferase: CTM1; [histone H3]-lysine36 N-trimethyltransferase: SET2.
- Protein N6,N6-dimethyl-L-lysine <=> Protein N6,N6,N6-trimethyl-L-lysine. S-Adenosyl-L-methionine + Protein N6,N6-dimethyl-L-lysine <=> S-Adenosyl-L-homocysteine + Protein N6,N6,N6-trimethyl-L-lysine (R04867, EC 2.1.1.354, 2.1.1.359, 2.1.1.360, 2.1.1.59). Catalysed by [histone H3]-lysine4 N-trimethyltransferase SETD1: SET1; [histone H3]-lysine79 N-trimethyltransferase: DOT1; [cytochrome c]-lysine N-methyltransferase: CTM1; [histone H3]-lysine36 N-trimethyltransferase: SET2.
- Glutaminyl-tRNA <=> L-Glutamyl-tRNA(Gln). Glutaminyl-tRNA + L-Glutamate + Orthophosphate + ADP <=> L-Glutamyl-tRNA(Gln) + L-Glutamine + ATP + H2O (R03905, EC 6.3.5.7). Catalysed by aspartyl-tRNA(Asn)/glutamyl-tRNA(Gln) amidotransferase subunit A: HER2 (YMR293C); aspartyl-tRNA(Asn)/glutamyl-tRNA(Gln) amidotransferase subunit B: PET112 (YBL080C); glutamyl-tRNA(Gln) amidotransferase subunit F: GTF1 (YGR102C).
- 2-Aminoethylphosphonate <=> CMP-2-aminoethylphosphonate. CTP + 2-Aminoethylphosphonate <=> Diphosphate + CMP-2-aminoethylphosphonate (R04247, EC 2.7.7.14). Catalysed by ethanolamine-phosphate cytidylyltransferase: ECT1.
- CMP-2-aminoethylphosphonate <=> Diacylglyceryl-2-aminoethylphosphonate. CMP-2-aminoethylphosphonate + 1,2-Diacyl-sn-glycerol <=> CMP + Diacylglyceryl-2-aminoethylphosphonate (R04920, EC 2.7.8.1). Catalysed by ethanolaminephosphotransferase: EPT1.
- O-1-Alk-1-enyl-2-acyl-sn-glycero-3-phosphoethanolamine <=> 1-Alkenyl-2-acylglycerol. O-1-Alk-1-enyl-2-acyl-sn-glycero-3-phosphoethanolamine + CMP <=> 1-Alkenyl-2-acylglycerol + CDP-ethanolamine (R07384, EC 2.7.8.1). Catalysed by ethanolaminephosphotransferase: EPT1.
- O-1-Alk-1-enyl-2-acyl-sn-glycero-3-phosphoethanolamine <=> 2-Acyl-1-(1-alkenyl)-sn-glycero-3-phosphate. O-1-Alk-1-enyl-2-acyl-sn-glycero-3-phosphoethanolamine + H2O <=> 2-Acyl-1-(1-alkenyl)-sn-glycero-3-phosphate + Ethanolamine (R07385, EC 3.1.4.4). Catalysed by phospholipase D1/2: SPO14.
- Phosphatidylinositol-3,4,5-trisphosphate <=> 1-Phosphatidyl-D-myo-inositol 4,5-bisphosphate. Phosphatidylinositol-3,4,5-trisphosphate + H2O <=> 1-Phosphatidyl-D-myo-inositol 4,5-bisphosphate + Orthophosphate (R04513, EC 3.1.3.67). Catalysed by phosphatidylinositol-3,4,5-trisphosphate 3-phosphatase and dual-specificity protein phosphatase PTEN: TEP1.
- 5-Hydroxyindoleacetaldehyde <=> 5-Hydroxyindoleacetate. 5-Hydroxyindoleacetaldehyde + NAD+ + H2O <=> 5-Hydroxyindoleacetate + H+ + NADH (R04903, EC 1.2.1.3). Catalysed by aldehyde dehydrogenase (NAD+): ALD5, HFD1, ALD3, ALD2, ALD4, ALD6.
- Se-Methyl-L-selenocysteine <=> Methaneselenol. Se-Methyl-L-selenocysteine + H2O <=> Pyruvate + Ammonia + Methaneselenol (R09366, EC 4.4.1.1). Catalysed by cystathionine gamma-lyase: CYS3.
- L-Selenocysteine <=> L-Selenocystathionine. O-Phosphorylhomoserine + L-Selenocysteine <=> L-Selenocystathionine + Orthophosphate (R04944, EC 2.5.1.48). Catalysed by cystathionine gamma-synthase: STR2, HSU1, YML082W.
- L-Selenocystathionine <=> Selenohomocysteine. L-Selenocystathionine + H2O <=> Selenohomocysteine + Ammonia + Pyruvate (R04941, EC 4.4.1.13). Catalysed by cysteine-S-conjugate beta-lyase: IRC7, STR3.
- Selenohomocysteine <=> L-Selenomethionine. Selenohomocysteine + 5-Methyltetrahydropteroyltri-L-glutamate <=> L-Selenomethionine + Tetrahydropteroyltri-L-glutamate (R09365, EC 2.1.1.14). Catalysed by 5-methyltetrahydropteroyltriglutamate--homocysteine methyltransferase: MET6.
- L-Selenomethionine <=> Methaneselenol. L-Selenomethionine + H2O <=> Methaneselenol + Ammonia + 2-Oxobutanoate (R04770, EC 4.4.1.1). Catalysed by cystathionine gamma-lyase: CYS3.
- L-Selenomethionine <=> Selenomethionyl-tRNA(Met). ATP + L-Selenomethionine + tRNA(Met) <=> AMP + Diphosphate + Selenomethionyl-tRNA(Met) (R04773, EC 6.1.1.10). Catalysed by methionyl-tRNA synthetase: MSM1 (YGR171C), MES1 (YGR264C).
- L-Selenocysteine <=> L-Selenocystathionine. O-Succinyl-L-homoserine + L-Selenocysteine <=> L-Selenocystathionine + Succinate (R04946, EC 2.5.1.48). Catalysed by cystathionine gamma-synthase: STR2, HSU1, YML082W.
- trans-3-Chloroacrylic acid <=> trans-3-Chloroallyl aldehyde. trans-3-Chloroallyl aldehyde + H2O <=> trans-3-Chloroacrylic acid + 2 H+ (R05237, EC 1.2.1.3). Catalysed by aldehyde dehydrogenase (NAD+): ALD5, HFD1, ALD3, ALD2, ALD4, ALD6.
- trans-3-Chloroallyl aldehyde <=> trans-3-Chloro-2-propene-1-ol. trans-3-Chloro-2-propene-1-ol + NAD+ <=> trans-3-Chloroallyl aldehyde + NADH + H+ (R05233, EC 1.1.1.1). Catalysed by S-(hydroxymethyl)glutathione dehydrogenase / alcohol dehydrogenase: SFA1; alcohol dehydrogenase, propanol-preferring: ADH5, ADH3, ADH2, ADH1; alcohol dehydrogenase: ADH4.
- cis-3-Chloroacrylic acid <=> cis-3-Chloroallyl aldehyde. cis-3-Chloroallyl aldehyde + H2O <=> cis-3-Chloroacrylic acid + 2 H+ (R05238, EC 1.2.1.3). Catalysed by aldehyde dehydrogenase (NAD+): ALD5, HFD1, ALD3, ALD2, ALD4, ALD6.
- cis-3-Chloroallyl aldehyde <=> cis-3-Chloro-2-propene-1-ol. cis-3-Chloro-2-propene-1-ol + NAD+ <=> cis-3-Chloroallyl aldehyde + NADH + H+ (R05234, EC 1.1.1.1). Catalysed by S-(hydroxymethyl)glutathione dehydrogenase / alcohol dehydrogenase: SFA1; alcohol dehydrogenase, propanol-preferring: ADH5, ADH3, ADH2, ADH1; alcohol dehydrogenase: ADH4.
- Chloroacetic acid <=> Chloroacetaldehyde. Chloroacetaldehyde + NAD+ + H2O <=> Chloroacetic acid + NADH + H+ (R05286, EC 1.2.1.3). Catalysed by aldehyde dehydrogenase (NAD+): ALD5, HFD1, ALD3, ALD2, ALD4, ALD6.
- cis-2-Chloro-4-carboxymethylenebut-2-en-1,4-olide <=> 2-Chloromaleylacetate. cis-2-Chloro-4-carboxymethylenebut-2-en-1,4-olide + H2O <=> 2-Chloromaleylacetate (R05511, EC 3.1.1.45). Catalysed by carboxymethylenebutenolidase: YDL086W.
- 1-Phosphatidyl-1D-myo-inositol 3,5-bisphosphate <=> 1-Phosphatidyl-1D-myo-inositol 3-phosphate. ATP + 1-Phosphatidyl-1D-myo-inositol 3-phosphate <=> ADP + 1-Phosphatidyl-1D-myo-inositol 3,5-bisphosphate (R05802, EC 2.7.1.150). Catalysed by 1-phosphatidylinositol-3-phosphate 5-kinase: FAB1 (YFR019W).
- L-Allothreonine <=> Glycine. L-Allothreonine <=> Glycine + Acetaldehyde (R06171, EC 4.1.2.48). Catalysed by threonine aldolase: GLY1.
- 1-(1-Alkenyl)-sn-glycero-3-phosphoethanolamine <=> O-1-Alk-1-enyl-2-acyl-sn-glycero-3-phosphoethanolamine. O-1-Alk-1-enyl-2-acyl-sn-glycero-3-phosphoethanolamine + H2O <=> 1-(1-Alkenyl)-sn-glycero-3-phosphoethanolamine + Carboxylate (R07379, EC 3.1.1.4). Catalysed by TAG lipase / steryl ester hydrolase / phospholipase A2 / LPA acyltransferase: TGL4, TGL5.
- 4-Fluoromuconolactone <=> 2-Maleylacetate. 4-Fluoromuconolactone + H2O <=> 2-Maleylacetate + Hydrofluoric acid (R08121, EC 3.1.1.45). Catalysed by carboxymethylenebutenolidase: YDL086W.
- Links Long-chain acyl-CoA and CoA. Long-chain acyl-CoA + H2O <=> Long-chain fatty acid + CoA (R09450, EC 3.1.2.2). Catalysed by acyl-coenzyme A thioesterase 1/2/4: TES1.
- Phosphatidylinositol-3,4,5-trisphosphate <=> 1-Phosphatidyl-1D-myo-inositol 3,4-bisphosphate. Phosphatidylinositol-3,4,5-trisphosphate + H2O <=> 1-Phosphatidyl-1D-myo-inositol 3,4-bisphosphate + Orthophosphate (R09827, EC 3.1.3.36). Catalysed by synaptojanin: INP51, INP52, INP53.
- Very-long-chain (3R)-3-hydroxyacyl-CoA <=> Very-long-chain 3-oxoacyl-CoA. Very-long-chain (3R)-3-hydroxyacyl-CoA + NADP+ <=> Very-long-chain 3-oxoacyl-CoA + NADPH + H+ (R10826, EC 1.1.1.330). Catalysed by 17beta-estradiol 17-dehydrogenase / very-long-chain 3-oxoacyl-CoA reductase: IFA38.
- Very-long-chain (3R)-3-hydroxyacyl-CoA <=> Very-long-chain trans-2,3-dehydroacyl-CoA. Very-long-chain (3R)-3-hydroxyacyl-CoA <=> Very-long-chain trans-2,3-dehydroacyl-CoA + H2O (R10827, EC 4.2.1.134). Catalysed by very-long-chain (3R)-3-hydroxyacyl-CoA dehydratase: PHS1 (YJL097W).
- L-Allothreonine <=> L-2-Amino-3-oxobutanoic acid. L-Allothreonine + NADP+ <=> L-2-Amino-3-oxobutanoic acid + NADPH + H+ (R10851, EC 1.1.1.381). Catalysed by 3-hydroxy acid dehydrogenase / malonic semialdehyde reductase: ORA1.
- 1-Phosphatidyl-1D-myo-inositol 3,5-bisphosphate <=> 1-Phosphatidyl-1D-myo-inositol 5-phosphate. 1-Phosphatidyl-1D-myo-inositol 3,5-bisphosphate + H2O <=> 1-Phosphatidyl-1D-myo-inositol 5-phosphate + Orthophosphate (R10928, EC 3.1.3.95). Catalysed by myotubularin-related protein 6/7/8: YMR1 (YJR110W).
- (S)-2-Aminobutanoate <=> 2-Oxobutanoate. (S)-2-Aminobutanoate + 2-Oxoglutarate <=> 2-Oxobutanoate + L-Glutamate (R10991, EC 2.6.1.42). Catalysed by branched-chain amino acid aminotransferase: BAT1, BAT2.
- (S)-2-Aminobutanoate <=> gamma-L-Glutamyl-L-2-aminobutyrate. ATP + L-Glutamate + (S)-2-Aminobutanoate <=> ADP + Orthophosphate + gamma-L-Glutamyl-L-2-aminobutyrate (R10993, EC 6.3.2.2). Catalysed by glutamate---cysteine ligase catalytic subunit: GSH1.
- gamma-L-Glutamyl-L-2-aminobutyrate <=> Ophthalmate. ATP + gamma-L-Glutamyl-L-2-aminobutyrate + Glycine <=> ADP + Orthophosphate + Ophthalmate (R10994, EC 6.3.2.3). Catalysed by glutathione synthase: GSH2.
- Isomaltose <=> D-Glucose. Isomaltose + H2O <=> alpha-D-Glucose + D-Glucose (R01718, EC 3.2.1.10). Catalysed by oligo-1,6-glucosidase: MAL32, IMA1, MAL12, IMA3, IMA5, IMA4, IMA2.
- 1-Phosphatidyl-1D-myo-inositol 3,5-bisphosphate <=> 1-Phosphatidyl-1D-myo-inositol 3-phosphate. 1-Phosphatidyl-1D-myo-inositol 3,5-bisphosphate + H2O <=> 1-Phosphatidyl-1D-myo-inositol 3-phosphate + Orthophosphate (R12124, EC 3.1.3.-). Catalysed by phosphatidylinositol 3,5-bisphosphate 5-phosphatase: FIG4 (YNL325C).
- Polyprenol <=> Dolichol. Dolichol + NADP+ <=> Polyprenol + NADPH + H+ (R12299, EC 1.3.1.94). Catalysed by 3-oxo-5-alpha-steroid 4-dehydrogenase 3 / polyprenol reductase: DFG10.
- Dolichol <=> Dolichyl phosphate. CTP + Dolichol <=> CDP + Dolichyl phosphate (R01018, EC 2.7.1.108). Catalysed by dolichol kinase: SEC59 (YMR013C).
- Dolichal <=> ditrans,polycis-Polyprenal. Dolichal + NADP+ <=> ditrans,polycis-Polyprenal + NADPH + H+ (R13444, EC 1.3.1.94). Catalysed by 3-oxo-5-alpha-steroid 4-dehydrogenase 3 / polyprenol reductase: DFG10.
- C22972 <=> C22966 + Hexadecanoic acid. C22972 + H2O <=> C22966 + Hexadecanoic acid (R12687, EC 3.-.-.-). Catalysed by GPI inositol-deacylase: BST1.
- C22966 <=> C22967. C22966 + H2O <=> C22967 + Unsaturated fatty acid (R13395, EC 3.1.1.-). Catalysed by post-GPI attachment to proteins factor 3: PER1.
- beta-D-Fructose 2,6-bisphosphate <=> D-Fructose 6-phosphate. ATP + D-Fructose 6-phosphate <=> ADP + beta-D-Fructose 2,6-bisphosphate (R13202, EC 2.7.1.105). Catalysed by 6-phosphofructo-2-kinase: PFK26 (YIL107C), PFK27 (YOL136C).
- Acyl-[acyl-carrier protein] + Malonyl-[acyl-carrier protein] <=> 3-Oxoacyl-[acyl-carrier protein] + CO2 + Acyl-carrier protein (R02768, EC 2.3.1.179). Catalysed by 3-oxoacyl-[acyl-carrier-protein] synthase II: CEM1.

Other genes on the map
- COX1 (Q0045): cytochrome c oxidase subunit 1 [K02256; EC 7.1.1.9]
- AI4 (Q0065): cytochrome c oxidase subunit 1 [K02256; EC 7.1.1.9]
- AI5_ALPHA (Q0070): cytochrome c oxidase subunit 1 [K02256; EC 7.1.1.9]
- ATP8 (Q0080): F1F0 ATP synthase subunit 8 [K02125]
- ATP6 (Q0085): F1F0 ATP synthase subunit A [K02126]
- COB (Q0105): cytochrome b [K00412]
- BI2 (Q0110): cytochrome b mRNA maturase bI2 [K00412]
- BI3 (Q0115): cytochrome b mRNA maturase bI3 [K00412]
- BI4 (Q0120): intron-encoded RNA maturase bI4 [K00412]
- OLI1 (Q0130): F0 ATP synthase subunit C [K02128]
- COX2 (Q0250): cytochrome c oxidase subunit 2 [K02261]
- COX3 (Q0275): cytochrome c oxidase subunit 3 [K02262]
- COR1 (YBL045C): ubiquinol--cytochrome-c reductase subunit COR1 [K00414]
- ATP1 (YBL099W): F1F0 ATP synthase subunit alpha [K02132]
- MNN2 (YBR015C): alpha-1,2-mannosyltransferase MNN2 [K05535; EC 2.4.1.-]
- ATP3 (YBR039W): F1F0 ATP synthase subunit gamma [K02136]
- VMA2 (YBR127C): H(+)-transporting V1 sector ATPase subunit B [K02147]
- VMA9 (YCL005W-A): H(+)-transporting V0 sector ATPase subunit E [K02153]
- CWH43 (YCR017C): Cwh43p [K27881]
- ATP16 (YDL004W): F1F0 ATP synthase subunit delta [K02134]
- COX9 (YDL067C): cytochrome c oxidase subunit VIIa [K02269]
- NDE2 (YDL085W): NADH-ubiquinone reductase (H(+)-translocating) NDE2 [K03885; EC 1.6.5.9]
- VMA1 (YDL185W): H(+)-transporting V1 sector ATPase subunit A [K02145; EC 7.1.2.2]
- MNN10 (YDR245W): alpha-1,6-mannosyltransferase [K05531; EC 2.4.1.-]
- ATP5 (YDR298C): F1F0 ATP synthase subunit 5 [K02137]
- TIM11 (YDR322C-A): F1F0 ATP synthase subunit E [K01549]
- GPI8 (YDR331W): GPI-anchor transamidase [K05290]
- ATP17 (YDR377W): F1F0 ATP synthase subunit F [K02139]
- GPI17 (YDR434W): GPI-anchor transamidase GPI17 [K05291]
- QCR7 (YDR529C): ubiquinol--cytochrome-c reductase subunit 7 [K00417]
- RIP1 (YEL024W): ubiquinol--cytochrome-c reductase catalytic subunit RIP1 [K00411; EC 7.1.1.8]
- VMA3 (YEL027W): H(+)-transporting V0 sector ATPase subunit C [K02155]
- ANP1 (YEL036C): Anp1p [K05533; EC 2.4.1.-]
- CYC7 (YEL039C): cytochrome c isoform 2 [K08738]
- VMA8 (YEL051W): H(+)-transporting V1 sector ATPase subunit D [K02149]
- MNN1 (YER001W): alpha-1,3-mannosyltransferase MNN1 [K05538; EC 2.4.1.-]
- QCR6 (YFR033C): ubiquinol--cytochrome-c reductase subunit 6 [K00416]
- PMA1 (YGL008C): H(+)-exporting P2-type ATPase PMA1 [K01535; EC 7.1.2.1]
- OLE1 (YGL055W): stearoyl-CoA 9-desaturase [K00507; EC 1.14.19.1]
- GUP1 (YGL084C): O-acyltransferase [K25162]
- COX4 (YGL187C): cytochrome c oxidase subunit IV [K02265]
- COX13 (YGL191W): cytochrome c oxidase subunit VIa [K02266]
- VMA7 (YGR020C): H(+)-transporting V1 sector ATPase subunit F [K02151]
- QCR9 (YGR183C): ubiquinol--cytochrome-c reductase subunit 9 [K00419]
- QCR10 (YHR001W-A): ubiquinol--cytochrome-c reductase subunit 10 [K00420]
- VMA16 (YHR026W): H(+)-transporting V0 sector ATPase subunit c'' [K03661]
- VMA10 (YHR039C-A): H(+)-transporting V1 sector ATPase subunit G [K02152]
- COX6 (YHR051W): cytochrome c oxidase subunit VI [K02264]
- GPI16 (YHR188C): GPI-anchor transamidase subunit GPI16 [K05292]
- COX5B (YIL111W): cytochrome c oxidase subunit Vb [K02263]
- FBP26 (YJL155C): fructose-2,6-bisphosphatase [K19029; EC 2.7.1.105, 3.1.3.46]
- QCR8 (YJL166W): ubiquinol--cytochrome-c reductase subunit 8 [K00418]
- MNN11 (YJL183W): alpha-1,6-mannosyltransferase [K05532; EC 2.4.1.-]
- MNN5 (YJL186W): alpha-1,2-mannosyltransferase MNN5 [K05536; EC 2.4.1.-]
- CYC1 (YJR048W): cytochrome c isoform 1 [K08738]
- HOC1 (YJR075W): alpha-1,6-mannosyltransferase [K05534; EC 2.4.1.-]
- ATP2 (YJR121W): F1F0 ATP synthase subunit beta [K02133; EC 7.1.2.2]
- ATP7 (YKL016C): F1F0 ATP synthase subunit D [K02138]
- VMA5 (YKL080W): H(+)-transporting V1 sector ATPase subunit C [K02148]
- ACP1 (YKL192C): acyl carrier protein [K03955]
- COX17 (YLL009C): copper metallochaperone COX17 [K02260]
- YLL060C
- COX12 (YLR038C): cytochrome c oxidase subunit VIb [K02267]
- GAA1 (YLR088W): GPI-anchor transamidase subunit GAA1 [K05289]
- ATP14 (YLR295C): F1F0 ATP synthase subunit H [K02141]
- YLR345W: bifunctional fructose-2,6-bisphosphate 2-phosphatase/6-phosphofructo-2-kinase [K19030; EC 2.7.1.105, 3.1.3.46]
- COX8 (YLR395C): cytochrome c oxidase subunit VIII [K02272]
- VMA6 (YLR447C): H(+)-transporting V0 sector ATPase subunit D [K02146]
- GAB1 (YLR459W): GPI-anchor transamidase subunit GAB1 [K05293]
- ATP18 (YML081C-A): F1F0 ATP synthase subunit I [K02142]
- TSL1 (YML100W): trehalose 6-phosphate synthase/phosphatase complex subunit [K22337]
- VAN1 (YML115C): Van1p [K05530; EC 2.4.1.-]
- NDI1 (YML120C): NADH-ubiquinone reductase (H(+)-translocating) NDI1 [K03885; EC 1.6.5.9]
- STV1 (YMR054W): H(+)-transporting V0 sector ATPase subunit A [K02154]
- NDE1 (YMR145C): NADH-ubiquinone reductase (H(+)-translocating) NDE1 [K03885; EC 1.6.5.9]
- MGL2 (YMR210W): putative carboxylic ester hydrolase [K07019]
- COX7 (YMR256C): cytochrome c oxidase subunit VII [K02269]
- TPS3 (YMR261C): trehalose 6-phosphate synthase/phosphatase complex subunit [K22337]
- COX5A (YNL052W): cytochrome c oxidase subunit Va [K02263]
- ATP19 (YOL077W-A): F1F0 ATP synthase subunit K [K02143]
- MCO10 (YOR020W-A): Mco10p [K02143]
- CYT1 (YOR065W): ubiquinol--cytochrome-c reductase catalytic subunit CYT1 [K00413]
- VPH1 (YOR270C): H(+)-transporting V0 sector ATPase subunit A [K02154]
- VMA4 (YOR332W): H(+)-transporting V1 sector ATPase subunit E [K02150]
- PMA2 (YPL036W): H(+)-exporting P2-type ATPase PMA2 [K01535; EC 7.1.2.1]
- MNN9 (YPL050C): mannosyltransferase complex subunit MNN9 [K05529; EC 2.4.1.232]
- KTR6 (YPL053C): putative mannosyltransferase [K05537; EC 2.7.8.-]
- ATP4 (YPL078C): F1F0 ATP synthase subunit 4 [K02127]
- COX11 (YPL132W): Cox11p [K02258]
- GUP2 (YPL189W): putative O-acyltransferase [K25162]
- VMA11 (YPL234C): H(+)-transporting V0 sector ATPase subunit c' [K02155]
- ATP15 (YPL271W): F1F0 ATP synthase subunit epsilon [K02135]
- ATP20 (YPR020W): F1F0 ATP synthase subunit G [K02140]
- VMA13 (YPR036W): H(+)-transporting V1 sector ATPase subunit H [K02144]
- QCR2 (YPR191W): ubiquinol--cytochrome-c reductase subunit 2 [K00415]

Modules complete in this genome
- Valine/isoleucine biosynthesis, pyruvate => valine / 2-oxobutanoate => isoleucine (M00019)
- Serine biosynthesis, glycerate-3P => serine (M00020)
- Shikimate pathway, phosphoenolpyruvate + erythrose-4P => chorismate (M00022)
- Tryptophan biosynthesis, chorismate => tryptophan (M00023)
- Phenylalanine biosynthesis, chorismate => phenylpyruvate => phenylalanine (M00024)
- Tyrosine biosynthesis, chorismate => HPP => tyrosine (M00025)
- GABA (gamma-Aminobutyrate) shunt (M00027)
- C10-C20 isoprenoid biosynthesis, non-plant eukaryotes (M00367)
- Histidine biosynthesis, PRPP => histidine (M00026)
- Ornithine biosynthesis, glutamate => ornithine (M00028)
- Lysine biosynthesis, AAA pathway, 2-oxoglutarate => 2-aminoadipate => lysine (M00030)
- Ubiquinone biosynthesis, eukaryotes, 4-hydroxybenzoate + polyprenyl-PP => ubiquinone (M00128)
- De novo purine biosynthesis, PRPP + glutamine => IMP (M00048)
- Adenine ribonucleotide biosynthesis, IMP => ADP,ATP (M00049)
- Guanine ribonucleotide biosynthesis, IMP => GDP,GTP (M00050)
- De novo pyrimidine biosynthesis, glutamine (+ PRPP) => UMP (M00051)
- Pyrimidine ribonucleotide biosynthesis, UMP => UDP/UTP,CDP/CTP (M00052)
- Polyamine biosynthesis, arginine => ornithine => putrescine (M00134)
- Deoxyribonucleotide biosynthesis, ADP/GDP/CDP/UDP => dATP/dGTP/dCTP/dUTP (M00053)
- Methionine salvage pathway (M00034)
- beta-Oxidation, acyl-CoA synthesis (M00086)
- GPI-anchor biosynthesis, core oligosaccharide (M00065)
- C1-unit interconversion, eukaryotes (M00141)
- N-glycan precursor biosynthesis (M00055)
- Cysteine biosynthesis, homocysteine + serine => cysteine (M00338)
- Succinate dehydrogenase (ubiquinone) (M00148)
- Citrate cycle, first carbon oxidation, oxaloacetate => 2-oxoglutarate (M00010)
- Citrate cycle, second carbon oxidation, 2-oxoglutarate => oxaloacetate (M00011)
- Glyoxylate cycle (M00012)
- Glycolysis, core module involving three-carbon compounds (M00002)
- Gluconeogenesis, oxaloacetate => fructose-6P (M00003)
- Pentose phosphate pathway (Pentose phosphate cycle) (M00004)
- PRPP biosynthesis, ribose-5P => PRPP (M00005)
- Lysine biosynthesis, 2-oxoglutarate => 2-oxoadipate (M00433)
- Pentose phosphate pathway, oxidative phase, glucose-6P => ribulose-5P (M00006)
- Glycolysis (Embden-Meyerhof pathway), glucose => pyruvate (M00001)
- Fatty acid elongation in endoplasmic reticulum (M00415)
- Pentose phosphate pathway, non-oxidative phase, fructose-6P => ribose-5P (M00007)
- Citrate cycle (TCA cycle, Krebs cycle) (M00009)
- Ergocalciferol biosynthesis, FPP => ergosterol/ergocalciferol (M00102)
- Proline biosynthesis, glutamate => proline (M00015)
- Methionine biosynthesis, aspartate => homoserine => methionine (M00017)
- Threonine biosynthesis, aspartate => homoserine => threonine (M00018)
- Coenzyme A biosynthesis, pantothenate => CoA (M00120)
- C5 isoprenoid biosynthesis, mevalonate pathway (M00095)
- Acylglycerol degradation (M00098)
- Sphingosine degradation (M00100)
- Assimilatory sulfate reduction, sulfate => H2S (M00176)
- Cytochrome bc1 complex respiratory unit (M00151)
- Cytochrome bc1 complex (M00152)
- UDP-Glc biosynthesis, Glc => UDP-Glc (M00549)
- Glycine cleavage system (M00621)
- Galactose degradation, Leloir pathway, galactose => alpha-D-glucose-1P (M00632)
- UDP-Gal biosynthesis, Gal => UDP-Gal (M00554)
- N-glycosylation by oligosaccharyltransferase (M00072)
- N-glycan precursor trimming (M00073)
- N-glycan biosynthesis, high-mannose type (M00074)
- Isoleucine biosynthesis, threonine => 2-oxobutanoate => isoleucine (M00570)
- F-type ATPase, eukaryotes (M00158)
- Leucine biosynthesis, 2-oxoisovalerate => 2-oxoisocaproate (M00432)
- Fatty acid biosynthesis, initiation (M00082)
- Fatty acid biosynthesis, elongation (M00083)
- Pyruvate oxidation, pyruvate => acetyl-CoA (M00307)
- Phosphatidylcholine (PC) biosynthesis, choline => PC (M00090)
- Phosphatidylcholine (PC) biosynthesis, PE => PC (M00091)
- Phosphatidylethanolamine (PE) biosynthesis, ethanolamine => PE (M00092)
- Phosphatidylethanolamine (PE) biosynthesis, PA => PS => PE (M00093)
- Heme biosynthesis, animals and fungi, glycine => heme (M00868)
- Fatty acid biosynthesis in mitochondria, fungi (M00874)
- Arginine biosynthesis, ornithine => arginine (M00844)
- Glycogen degradation, glycogen => glucose-6P (M00855)
- Glycogen biosynthesis, glucose-1P => glycogen/starch (M00854)
- Lipoic acid biosynthesis, eukaryotes, octanoyl-ACP => dihydrolipoyl-H (M00882)
- Lipoic acid biosynthesis, octanoyl-CoA => dihydrolipoyl-E2 (M00884)
- UDP-GlcNAc biosynthesis, eukaryotes, Fru-6P => UDP-GlcNAc (M00892)
- Pyrimidine deoxyribonucleotide biosynthesis, UDP => dTTP (M00938)
- Proline degradation, proline => glutamate (M00970)
- Proline metabolism (M00972)
- Riboflavin biosynthesis, fungi, GTP => riboflavin/FMN/FAD (M00911)
- Pantothenate biosynthesis, 2-oxoisovalerate/spermine => pantothenate (M00913)
- NAD biosynthesis, tryptophan => quinolinate => NAD (M00912)
- Pyridoxal phosphate biosynthesis, R5P + glyceraldehyde-3P + glutamine => pyridoxal-P (M00916)
- Thiamine biosynthesis, pyridoxal-5P => TMP/thiamine/TPP (M00898)
- GDP-Man biosynthesis, Man => GDP-Man (M01015)
- GDP-Man biosynthesis, Fru-6P => GDP-Man (M01000)

Related pathways
- Glycolysis / Gluconeogenesis; Citrate cycle (TCA cycle); Pentose phosphate pathway; Pentose and glucuronate interconversions; Fructose and mannose metabolism; Galactose metabolism; Ascorbate and aldarate metabolism; Fatty acid biosynthesis; Fatty acid elongation; Fatty acid degradation; Steroid biosynthesis; Ubiquinone and other terpenoid-quinone biosynthesis; Oxidative phosphorylation; Arginine biosynthesis; Purine metabolism; Pyrimidine metabolism; Alanine, aspartate and glutamate metabolism; Glycine, serine and threonine metabolism; Monobactam biosynthesis; Cysteine and methionine metabolism; Valine, leucine and isoleucine degradation; Valine, leucine and isoleucine biosynthesis; Lysine biosynthesis; Lysine degradation; Arginine and proline metabolism; Carbapenem biosynthesis; Histidine metabolism; Tyrosine metabolism; Phenylalanine metabolism; Tryptophan metabolism; Phenylalanine, tyrosine and tryptophan biosynthesis; beta-Alanine metabolism; Taurine and hypotaurine metabolism; Phosphonate and phosphinate metabolism; Selenocompound metabolism; Cyanoamino acid metabolism; D-Amino acid metabolism; Glutathione metabolism; Starch and sucrose metabolism; N-Glycan biosynthesis; Other glycan degradation; Various types of N-glycan biosynthesis; Other types of O-glycan biosynthesis; Mannose type O-glycan biosynthesis; Amino sugar and nucleotide sugar metabolism; Biosynthesis of various nucleotide sugars; Glycerolipid metabolism; Inositol phosphate metabolism; Glycosylphosphatidylinositol (GPI)-anchor biosynthesis; Glycerophospholipid metabolism; Ether lipid metabolism; Arachidonic acid metabolism; alpha-Linolenic acid metabolism; Sphingolipid metabolism; Pyruvate metabolism; Glyoxylate and dicarboxylate metabolism; Propanoate metabolism; Butanoate metabolism; C5-Branched dibasic acid metabolism; One carbon pool by folate; Methane metabolism; Carbon fixation by Calvin cycle; Thiamine metabolism; Riboflavin metabolism; Vitamin B6 metabolism; Nicotinate and nicotinamide metabolism; Pantothenate and CoA biosynthesis; Biotin metabolism; Lipoic acid metabolism; Folate biosynthesis; Atrazine degradation; Porphyrin metabolism; Terpenoid backbone biosynthesis; Sesquiterpenoid and triterpenoid biosynthesis; Nitrogen metabolism; Sulfur metabolism; Biosynthesis of various plant secondary metabolites; Biosynthesis of unsaturated fatty acids
